Pyruvate metabolism in Escherichia coli (genome 562.13960)
Subsystem of BiGGr 562_13960, a genome-scale metabolic model of Escherichia coli (genome 562.13960). It holds 9 reactions and 34 genes.
The model file names no subsystems; reactions are grouped by the subsystem or pathway that their identifiers have in BiGG, VMH, KEGG or MetaCyc, so a group may be only a fragment of its pathway.

reaction | equation | compartment | EC | gene rule | PMID
acetate kinase | acetate + ATP(4-) <-> acetyl phosphate(2-) + ADP(3-) | cytosol | 2.7.2.1, 2.7.2.15 | JNBFECAK_02299 or JNBFECAK_01854 or JNBFECAK_03101 | -
phosphotransacetylase | acetyl-CoA(4-) + phosphate <-> acetyl phosphate(2-) + coenzyme A(4-) | cytosol | 2.3.1.8 | JNBFECAK_02300 or JNBFECAK_02453 | -
acetaldehyde dehydrogenase (acetylating) | acetaldehyde + coenzyme A(4-) + NAD(1-) <-> acetyl-CoA(4-) + hydron + NADH(2-) | cytosol | 1.2.1.10 | JNBFECAK_00349 or JNBFECAK_01266 | -
alcohol dehydrogenase (ethanol) | ethanol + NAD(1-) <-> acetaldehyde + hydron + NADH(2-) | cytosol | 1.1.1.1, 1.1.1.71 | JNBFECAK_01266 or JNBFECAK_01480 | -
oxaloacetate decarboxylase | hydron + oxaloacetate(2-) -> CO2 + pyruvate | cytosol | 1.1.1.38, 1.1.1.40, 4.1.1.3 | JNBFECAK_01855 | -
pyruvate formate lyase | coenzyme A(4-) + pyruvate -> acetyl-CoA(4-) + formate | cytosol | 2.3.1.54 | (JNBFECAK_00952 and JNBFECAK_00953) or (JNBFECAK_00952 and JNBFECAK_03100) or (JNBFECAK_03943 and JNBFECAK_03944) or (JNBFECAK_00952 and JNBFECAK_00953 and JNBFECAK_02577) | -
Formate-hydrogen lyase | formate + hydron -> CO2 + dihydrogen | cytosol | - | (JNBFECAK_04077 and JNBFECAK_02486 and JNBFECAK_02484 and JNBFECAK_02482 and JNBFECAK_02479 and JNBFECAK_02480 and JNBFECAK_02483 and JNBFECAK_02487 and JNBFECAK_02485 and JNBFECAK_02481 and JNBFECAK_02478) or (JNBFECAK_04077 and JNBFECAK_02713 and JNBFECAK_02714 and JNBFECAK_02715 and JNBFECAK_02711 and JNBFECAK_02712 and JNBFECAK_02710) | - Closed in the default model.
D-lactate dehydrogenase | (R)-lactate + NAD(1-) <-> hydron + NADH(2-) + pyruvate | cytosol | 1.1.1.28 | JNBFECAK_01381 | -
acetyl-CoA synthetase | acetate + ATP(4-) + coenzyme A(4-) -> acetyl-CoA(4-) + adenosine 5'-monophosphate(2-) + diphosphate(3-) | cytosol | 6.2.1.1 | JNBFECAK_04066 | -

Genes: JNBFECAK_00349, JNBFECAK_01266, JNBFECAK_04066, JNBFECAK_00952, JNBFECAK_00953, JNBFECAK_03100, JNBFECAK_03943, JNBFECAK_03944, JNBFECAK_02577, JNBFECAK_02300, JNBFECAK_02453, JNBFECAK_02299, JNBFECAK_01854, JNBFECAK_03101, JNBFECAK_01480, JNBFECAK_01855, JNBFECAK_04077, JNBFECAK_02486, JNBFECAK_02484, JNBFECAK_02482, JNBFECAK_02479, JNBFECAK_02480, JNBFECAK_02483, JNBFECAK_02487, JNBFECAK_02485, JNBFECAK_02481, JNBFECAK_02478, JNBFECAK_02713, JNBFECAK_02714, JNBFECAK_02715, JNBFECAK_02711, JNBFECAK_02712, JNBFECAK_02710, JNBFECAK_01381